Generated from BioCyc Pathway/Genome Database (SystemsBioinformatics/pub-data): oleate biosynthesis IV (anaerobic)
Organism: an organism or community that the file does not name
6 reactions and 10 genes.
The model file names no subsystems; reactions are grouped by the subsystem or pathway that their identifiers have in BiGG, VMH, KEGG or MetaCyc, so a group may be only a fragment of its pathway.

reaction | equation | compartment | EC | gene rule | PMID
RXN-16616 | a (3R,5Z)-3-hydroxy-tetradec-5-enoyl-[acp] + NADP+ <=> a (5Z)-3-oxo-tetradec-5-enoyl-[acp] + NADPH + H+ | CCO-CYTOSOL | 1.1.1.100 | (BP2094) or (BP0466) or (BP1128) or (BP1150) or (BP1672) or (BP1785) or (BP2441) or (BP2554) | -
RXN-16615 | a (3Z)-dodec-3-enoyl-[acp] + a malonyl-[acp] + H+ <=> a (5Z)-3-oxo-tetradec-5-enoyl-[acp] + a soluble [acyl-carrier protein] + CO2 | CCO-CYTOSOL | 2.3.1.41, 2.3.1.179 | (BP2439) or (BP2443) | -
RXN-16621 | a (5Z)-tetradec-5-enoyl-[acp] + a malonyl-[acp] + H+ <=> a (7Z)-3-oxo-hexadec-7-enoyl-[acp] + a soluble [acyl-carrier protein] + CO2 | CCO-CYTOSOL | 2.3.1.41, 2.3.1.179 | (BP2439) or (BP2443) | -
RXN-16622 | a (7Z)-3-oxo-hexadec-7-enoyl-[acp] + NADPH + H+ => a (3R,7Z)-3-hydroxy-hexadec-7-enoyl-[acp] + NADP+ | CCO-CYTOSOL | 1.1.1.100 | (BP2094) or (BP0466) or (BP1128) or (BP1150) or (BP1672) or (BP1785) or (BP2441) or (BP2554) | -
RXN-16625 | a (7Z)-hexadec-7-enoyl-[acp] + a malonyl-[acp] + H+ => a (9Z)-3-oxo-octadec-9-enoyl-[acp] + a soluble [acyl-carrier protein] + CO2 | CCO-CYTOSOL | 2.3.1.41, 2.3.1.179 | (BP2439) or (BP2443) | -
RXN-16626 | a (9Z)-3-oxo-octadec-9-enoyl-[acp] + NADPH + H+ => a (3R,9Z)-3-hydroxy-octadec-9-enoyl-[acp] + NADP+ | CCO-CYTOSOL | 1.1.1.100 | (BP2094) or (BP0466) or (BP1128) or (BP1150) or (BP1672) or (BP1785) or (BP2441) or (BP2554) | -

Genes: BP2094, BP0466, BP1128, BP1150, BP1672, BP1785, BP2441, BP2554, BP2439, BP2443